One subsystem of AGORA2 Escherichia coli BCE006 MS 23, a genome-scale metabolic model of Escherichia coli BCE006 MS 23, version 2.01: 1156 reactions (part 4 of 6).

578. Glycine betaine transport via proton symport, reversible, periplasmatic
   glycine betaine [periplasm] + proton [periplasm] <-> glycine betaine [cytosol] + proton [cytosol]

579. Glycerol 3-phosphate diffusion extracellular to periplasm
   Glycerol 3-phosphate [extracellular space] <-> Glycerol 3-phosphate [periplasm]

580. sn-Glycerol 3-phosphate transport via ABC system, periplasmatic, EC 3.6.3.20
   ATP [cytosol] + Glycerol 3-phosphate [periplasm] + Water [cytosol] -> ADP [cytosol] + Glycerol 3-phosphate [cytosol] + proton [cytosol] + hydrogenphosphate [cytosol]

581. glycolate diffusion extracellular to periplasm
   glycolate [extracellular space] <-> glycolate [periplasm]

582. glycolate transport via proton symport, reversible, periplasmatic
   glycolate [periplasm] + proton [periplasm] <-> glycolate [cytosol] + proton [cytosol]

583. Gly-Cys diffusion extracellular to periplasm
   Gly-Cys [extracellular space] <-> Gly-Cys [periplasm]

584. Gly-Cys ABC transporter, periplasmatic
   ATP [cytosol] + Gly-Cys [periplasm] + Water [cytosol] -> ADP [cytosol] + Gly-Cys [cytosol] + proton [cytosol] + hydrogenphosphate [cytosol]

585. Glycerol diffusion extracellular to periplasm
   Glycerol [extracellular space] <-> Glycerol [periplasm]

586. Glycerol Transport via Channel, periplasmatic
   Glycerol [cytosol] <-> Glycerol [periplasm]

587. Glycyl-L-glutamine diffusion extracellular to periplasm
   Glycyl-L-glutamine [extracellular space] <-> Glycyl-L-glutamine [periplasm]

588. Glycyl-L-glutamine transport via ABC system, periplasmatic
   ATP [cytosol] + Glycyl-L-glutamine [periplasm] + Water [cytosol] -> ADP [cytosol] + Glycyl-L-glutamine [cytosol] + proton [cytosol] + hydrogenphosphate [cytosol]

589. Glycyl-L-glutamate diffusion extracellular to periplasm
   Glycyl-L-glutamate [extracellular space] <-> Glycyl-L-glutamate [periplasm]

590. Glycyl-L-glutamate transport via ABC system, periplasmatic
   ATP [cytosol] + Glycyl-L-glutamate [periplasm] + Water [cytosol] -> ADP [cytosol] + Glycyl-L-glutamate [cytosol] + proton [cytosol] + hydrogenphosphate [cytosol]

591. Glycylleucine diffusion extracellular to periplasm
   Glycylleucine [extracellular space] <-> Glycylleucine [periplasm]

592. Transport of Glycylleucine by the Apical Pept1 Amino Acid Transporters, periplasmatic
   Glycylleucine [periplasm] + proton [periplasm] -> Glycylleucine [cytosol] + proton [cytosol]

593. Glycyl-L-methionine diffusion extracellular to periplasm
   Glycyl-L-methionine [extracellular space] <-> Glycyl-L-methionine [periplasm]

594. Glycyl-L-methionine transport via ABC system, periplasmatic
   ATP [cytosol] + Glycyl-L-methionine [periplasm] + Water [cytosol] -> ADP [cytosol] + Glycyl-L-methionine [cytosol] + proton [cytosol] + hydrogenphosphate [cytosol]

595. Glycylphenylalanine diffusion extracellular to periplasm
   Glycylphenylalanine [extracellular space] <-> Glycylphenylalanine [periplasm]

596. Glycyl-L-phenylalanine transport via ABC system, periplasmatic
   ATP [cytosol] + Glycylphenylalanine [periplasm] + Water [cytosol] -> ADP [cytosol] + Glycylphenylalanine [cytosol] + proton [cytosol] + hydrogenphosphate [cytosol]

597. Glycylproline diffusion extracellular to periplasm
   Glycylproline [extracellular space] <-> Glycylproline [periplasm]

598. Glycyl-L-proline transport via ABC system, periplasmatic
   ATP [cytosol] + Glycylproline [periplasm] + Water [cytosol] -> ADP [cytosol] + Glycylproline [cytosol] + proton [cytosol] + hydrogenphosphate [cytosol]

599. Glycyl-L-tyrosine diffusion extracellular to periplasm
   Glycyl-L-tyrosine [extracellular space] <-> Glycyl-L-tyrosine [periplasm]

600. Glycyl-L-tyrosine transport via ABC system, periplasmatic
   ATP [cytosol] + Glycyl-L-tyrosine [periplasm] + Water [cytosol] -> ADP [cytosol] + Glycyl-L-tyrosine [cytosol] + proton [cytosol] + hydrogenphosphate [cytosol]

601. Glycine diffusion extracellular to periplasm
   Glycine [extracellular space] <-> Glycine [periplasm]

602. Glycine Reversible Transport via Proton Symport, periplasmatic
   Glycine [periplasm] + proton [periplasm] <-> Glycine [cytosol] + proton [cytosol]

603. Gemfibrozil 1-O-Beta-Glucuronide diffusion extracellular to periplasm
   Gemfibrozil 1-O-Beta-Glucuronide [extracellular space] <-> Gemfibrozil 1-O-Beta-Glucuronide [periplasm]

604. Glucuronate transport in via proton symport Gemfibrozil 1-O-Beta-Glucuronide, periplasmatic
   Gemfibrozil 1-O-Beta-Glucuronide [periplasm] + proton [periplasm] -> Gemfibrozil 1-O-Beta-Glucuronide [cytosol] + proton [cytosol]

605. M3 Glucuronide diffusion extracellular to periplasm
   M3 Glucuronide [extracellular space] <-> M3 Glucuronide [periplasm]

606. Glucuronate transport in via proton symport M3 Glucuronide, periplasmatic
   M3 Glucuronide [periplasm] + proton [periplasm] -> M3 Glucuronide [cytosol] + proton [cytosol]

607. beta-glucuronidase reaction product export Gemfibrozil M3 (Benzoic Acid Metabolite), periplasmatic
   Gemfibrozil M3 (Benzoic Acid Metabolite) [cytosol] -> Gemfibrozil M3 (Benzoic Acid Metabolite) [periplasm]

608. Gemfibrozil M3 (Benzoic Acid Metabolite) diffusion extracellular to periplasm
   Gemfibrozil M3 (Benzoic Acid Metabolite) [extracellular space] <-> Gemfibrozil M3 (Benzoic Acid Metabolite) [periplasm]

609. M2 Glucuronide diffusion extracellular to periplasm
   M2 Glucuronide [extracellular space] <-> M2 Glucuronide [periplasm]

610. Glucuronate transport in via proton symport M2 Glucuronide, periplasmatic
   M2 Glucuronide [periplasm] + proton [periplasm] -> M2 Glucuronide [cytosol] + proton [cytosol]

611. beta-glucuronidase reaction product export Gemfibrozil M2 (Benzyl Alcohol Metabolite), periplasmatic
   Gemfibrozil M2 (Benzyl Alcohol Metabolite) [cytosol] -> Gemfibrozil M2 (Benzyl Alcohol Metabolite) [periplasm]

612. Gemfibrozil M2 (Benzyl Alcohol Metabolite) diffusion extracellular to periplasm
   Gemfibrozil M2 (Benzyl Alcohol Metabolite) [extracellular space] <-> Gemfibrozil M2 (Benzyl Alcohol Metabolite) [periplasm]

613. M1 Glucuronide diffusion extracellular to periplasm
   M1 Glucuronide [extracellular space] <-> M1 Glucuronide [periplasm]

614. Glucuronate transport in via proton symport M1 Glucuronide, periplasmatic
   M1 Glucuronide [periplasm] + proton [periplasm] -> M1 Glucuronide [cytosol] + proton [cytosol]

615. beta-glucuronidase reaction product export Gemfibrozil M1 (4-Ring Hydroxylated Metabolite), periplasmatic
   Gemfibrozil M1 (4-Ring Hydroxylated Metabolite) [cytosol] -> Gemfibrozil M1 (4-Ring Hydroxylated Metabolite) [periplasm]

616. Gemfibrozil M1 (4-Ring Hydroxylated Metabolite) diffusion extracellular to periplasm
   Gemfibrozil M1 (4-Ring Hydroxylated Metabolite) [extracellular space] <-> Gemfibrozil M1 (4-Ring Hydroxylated Metabolite) [periplasm]

617. beta-glucuronidase reaction product export Gemfibrozil, periplasmatic
   Gemfibrozil [cytosol] -> Gemfibrozil [periplasm]

618. Gemfibrozil diffusion extracellular to periplasm
   Gemfibrozil [extracellular space] <-> Gemfibrozil [periplasm]

619. Guanosine diffusion extracellular to periplasm
   Guanosine [extracellular space] <-> Guanosine [periplasm]

620. Guanosine Transport in via Proton Symport Reversible, periplasmatic
   Guanosine [periplasm] + proton [periplasm] <-> Guanosine [cytosol] + proton [cytosol]

621. glucuronide-thiomethyl-acetaminophen conjugate diffusion extracellular to periplasm
   glucuronide-thiomethyl-acetaminophen conjugate [extracellular space] <-> glucuronide-thiomethyl-acetaminophen conjugate [periplasm]

622. Glucuronate transport in via proton symport glucuronide-thiomethyl-acetaminophen conjugate, periplasmatic
   glucuronide-thiomethyl-acetaminophen conjugate [periplasm] + proton [periplasm] -> glucuronide-thiomethyl-acetaminophen conjugate [cytosol] + proton [cytosol]

623. Water diffusion extracellular to periplasm
   Water [extracellular space] <-> Water [periplasm]

624. H2O Transport via Diffusion, periplasmatic
   Water [periplasm] <-> Water [cytosol]

625. hydrogen transport, periplasmatic
   Hydrogen [cytosol] <-> Hydrogen [periplasm]

626. Hydrogen diffusion extracellular to periplasm
   Hydrogen [extracellular space] <-> Hydrogen [periplasm]

627. Hexadecanoate (n-C16:0) diffusion extracellular to periplasm
   Hexadecanoate (n-C16:0) [extracellular space] <-> Hexadecanoate (n-C16:0) [periplasm]

628. Hexadecanoate transport via proton symport, periplasmatic
   proton [periplasm] + Hexadecanoate (n-C16:0) [periplasm] -> proton [cytosol] + Hexadecanoate (n-C16:0) [cytosol]

629. hexanesulfonate diffusion extracellular to periplasm
   hexanesulfonate [extracellular space] <-> hexanesulfonate [periplasm]

630. hexanesulfonate transport via ABC system, periplasmatic
   ATP [cytosol] + Water [cytosol] + hexanesulfonate [periplasm] -> ADP [cytosol] + proton [cytosol] + hexanesulfonate [cytosol] + hydrogenphosphate [cytosol]

631. Mercury (Hg+2) ABC transporter, periplasmatic
   ATP [cytosol] + Water [cytosol] + Hg2+ [cytosol] -> ADP [cytosol] + proton [cytosol] + Hg2+ [periplasm] + hydrogenphosphate [cytosol]

632. Hg2+ diffusion extracellular to periplasm
   Hg2+ [extracellular space] <-> Hg2+ [periplasm]

633. L-histidine diffusion extracellular to periplasm
   L-histidine [extracellular space] <-> L-histidine [periplasm]

634. Transport of L-Histidine by Y+ Transporter, periplasmatic
   L-histidine [cytosol] <-> L-histidine [periplasm]

635. L-histidine transport via ABC system, periplasmatic, EC 3.6.3.21
   ATP [cytosol] + Water [cytosol] + L-histidine [periplasm] -> ADP [cytosol] + proton [cytosol] + L-histidine [cytosol] + hydrogenphosphate [cytosol]

636. L histidine transport in via proton symport, periplasmatic
   proton [periplasm] + L-histidine [periplasm] -> proton [cytosol] + L-histidine [cytosol]

637. Hesperetin 3,7-Diglucuronide diffusion extracellular to periplasm
   Hesperetin 3,7-Diglucuronide [extracellular space] <-> Hesperetin 3,7-Diglucuronide [periplasm]

638. Glucuronate transport in via proton symport Hesperetin 3 7-Diglucuronide, periplasmatic
   proton [periplasm] + Hesperetin 3,7-Diglucuronide [periplasm] -> proton [cytosol] + Hesperetin 3,7-Diglucuronide [cytosol]

639. Hesperetin 3-O-Glucuronide 7-Sulfate diffusion extracellular to periplasm
   Hesperetin 3-O-Glucuronide 7-Sulfate [extracellular space] <-> Hesperetin 3-O-Glucuronide 7-Sulfate [periplasm]

640. Glucuronate transport in via proton symport Hesperetin 3-O-Glucuronide 7-Sulfate, periplasmatic
   proton [periplasm] + Hesperetin 3-O-Glucuronide 7-Sulfate [periplasm] -> proton [cytosol] + Hesperetin 3-O-Glucuronide 7-Sulfate [cytosol]

641. Hesperetin 3-O-Glucuronide (Aglycone Of Hesperidin) diffusion extracellular to periplasm
   Hesperetin 3-O-Glucuronide (Aglycone Of Hesperidin) [extracellular space] <-> Hesperetin 3-O-Glucuronide (Aglycone Of Hesperidin) [periplasm]

642. Glucuronate transport in via proton symport Hesperetin 3-O-Glucuronide (Aglycone Of Hesperidin), periplasmatic
   proton [periplasm] + Hesperetin 3-O-Glucuronide (Aglycone Of Hesperidin) [periplasm] -> proton [cytosol] + Hesperetin 3-O-Glucuronide (Aglycone Of Hesperidin) [cytosol]

643. beta-glucuronidase reaction product export Hesperetin 3-O-Glucuronide (Aglycone Of Hesperidin), periplasmatic
   Hesperetin 3-O-Glucuronide (Aglycone Of Hesperidin) [cytosol] -> Hesperetin 3-O-Glucuronide (Aglycone Of Hesperidin) [periplasm]

644. beta-glucuronidase reaction product export Hesperetin 3-O-Sulfate, periplasmatic
   Hesperetin 3-O-Sulfate [cytosol] -> Hesperetin 3-O-Sulfate [periplasm]

645. Hesperetin 3-O-Sulfate diffusion extracellular to periplasm
   Hesperetin 3-O-Sulfate [extracellular space] <-> Hesperetin 3-O-Sulfate [periplasm]

646. Hesperetin 7-O-Glucuronide 3-Sulfate diffusion extracellular to periplasm
   Hesperetin 7-O-Glucuronide 3-Sulfate [extracellular space] <-> Hesperetin 7-O-Glucuronide 3-Sulfate [periplasm]

647. Glucuronate transport in via proton symport Hesperetin 7-O-Glucuronide 3-Sulfate, periplasmatic
   proton [periplasm] + Hesperetin 7-O-Glucuronide 3-Sulfate [periplasm] -> proton [cytosol] + Hesperetin 7-O-Glucuronide 3-Sulfate [cytosol]

648. Hesperetin 7-O-Glucuronide (Aglycone Of Hesperidin) diffusion extracellular to periplasm
   Hesperetin 7-O-Glucuronide (Aglycone Of Hesperidin) [extracellular space] <-> Hesperetin 7-O-Glucuronide (Aglycone Of Hesperidin) [periplasm]

649. Glucuronate transport in via proton symport Hesperetin 7-O-Glucuronide (Aglycone Of Hesperidin), periplasmatic
   proton [periplasm] + Hesperetin 7-O-Glucuronide (Aglycone Of Hesperidin) [periplasm] -> proton [cytosol] + Hesperetin 7-O-Glucuronide (Aglycone Of Hesperidin) [cytosol]

650. beta-glucuronidase reaction product export Hesperetin 7-O-Glucuronide (Aglycone Of Hesperidin), periplasmatic
   Hesperetin 7-O-Glucuronide (Aglycone Of Hesperidin) [cytosol] -> Hesperetin 7-O-Glucuronide (Aglycone Of Hesperidin) [periplasm]

651. beta-glucuronidase reaction product export Hesperetin 7-O-Sulfate, periplasmatic
   Hesperetin 7-O-Sulfate [cytosol] -> Hesperetin 7-O-Sulfate [periplasm]

652. Hesperetin 7-O-Sulfate diffusion extracellular to periplasm
   Hesperetin 7-O-Sulfate [extracellular space] <-> Hesperetin 7-O-Sulfate [periplasm]

653. beta-glucuronidase reaction product export Hesperetin, periplasmatic
   Hesperetin [cytosol] -> Hesperetin [periplasm]

654. Hesperetin diffusion extracellular to periplasm
   Hesperetin [extracellular space] <-> Hesperetin [periplasm]

655. Hypoxanthine diffusion extracellular to periplasm
   Hypoxanthine [extracellular space] <-> Hypoxanthine [periplasm]

656. Hypoxanthine transport irreversible, periplasmatic
   Hypoxanthine [periplasm] -> Hypoxanthine [cytosol]

657. proton diffusion extracellular to periplasm
   proton [extracellular space] <-> proton [periplasm]

658. ibuprofen acyl glucuronide diffusion extracellular to periplasm
   ibuprofen acyl glucuronide [extracellular space] <-> ibuprofen acyl glucuronide [periplasm]

659. Glucuronate transport in via proton symport ibuprofen acyl glucuronide, periplasmatic
   proton [periplasm] + ibuprofen acyl glucuronide [periplasm] -> proton [cytosol] + ibuprofen acyl glucuronide [cytosol]

660. beta-glucuronidase reaction product export ibuprofen-S, periplasmatic
   ibuprofen-S [cytosol] -> ibuprofen-S [periplasm]

661. ibuprofen-S diffusion extracellular to periplasm
   ibuprofen-S [extracellular space] <-> ibuprofen-S [periplasm]

662. L-Idonate diffusion extracellular to periplasm
   L-Idonate [extracellular space] <-> L-Idonate [periplasm]

663. L-idonate transport via proton symport, reversible, periplasmatic, EC 3.6.3
   proton [periplasm] + L-Idonate [periplasm] <-> proton [cytosol] + L-Idonate [cytosol]

664. L-isoleucine diffusion extracellular to periplasm
   L-isoleucine [extracellular space] <-> L-isoleucine [periplasm]

665. L-isoleucine transport via ABC system, periplasmatic
   ATP [cytosol] + Water [cytosol] + L-isoleucine [periplasm] -> ADP [cytosol] + proton [cytosol] + L-isoleucine [cytosol] + hydrogenphosphate [cytosol]

666. L-isoleucine reversible transport via proton symport, periplasmatic
   proton [periplasm] + L-isoleucine [periplasm] <-> proton [cytosol] + L-isoleucine [cytosol]

667. Transport of L-Isoleucine  via Sodium Symport, periplasmatic
   L-isoleucine [periplasm] + Sodium [periplasm] -> L-isoleucine [cytosol] + Sodium [cytosol]

668. Indomethacin Glucuronide diffusion extracellular to periplasm
   Indomethacin Glucuronide [extracellular space] <-> Indomethacin Glucuronide [periplasm]

669. Glucuronate transport in via proton symport Indomethacin Glucuronide, periplasmatic
   proton [periplasm] + Indomethacin Glucuronide [periplasm] -> proton [cytosol] + Indomethacin Glucuronide [cytosol]

670. beta-glucuronidase reaction product export Indomethacin, periplasmatic
   Indomethacin [cytosol] -> Indomethacin [periplasm]

671. Indomethacin diffusion extracellular to periplasm
   Indomethacin [extracellular space] <-> Indomethacin [periplasm]

672. indole-3-acetate diffusion extracellular to periplasm
   indole-3-acetate [extracellular space] <-> indole-3-acetate [periplasm]

673. Indole-3-acetate transport in via proton symport reversible, periplasmatic
   proton [periplasm] + indole-3-acetate [periplasm] <-> proton [cytosol] + indole-3-acetate [cytosol]

674. Indole diffusion extracellular to periplasm
   Indole [extracellular space] <-> Indole [periplasm]

675. Indole transport via proton symport, reversible, periplasmatic
   proton [periplasm] + Indole [periplasm] <-> proton [cytosol] + Indole [cytosol]

676. Inosine diffusion extracellular to periplasm
   Inosine [extracellular space] <-> Inosine [periplasm]

677. Inosine Transport in via Proton Symport, Reversible, periplasmatic
   proton [periplasm] + Inosine [periplasm] <-> proton [cytosol] + Inosine [cytosol]

678. Indanyl Glucuronide M1 diffusion extracellular to periplasm
   Indanyl Glucuronide M1 [extracellular space] <-> Indanyl Glucuronide M1 [periplasm]

679. Glucuronate transport in via proton symport Indanyl Glucuronide M1, periplasmatic
   proton [periplasm] + Indanyl Glucuronide M1 [periplasm] -> proton [cytosol] + Indanyl Glucuronide M1 [cytosol]

680. beta-glucuronidase reaction product export Indinavir, periplasmatic
   Indinavir [cytosol] -> Indinavir [periplasm]

681. Indinavir diffusion extracellular to periplasm
   Indinavir [extracellular space] <-> Indinavir [periplasm]

682. Isethionic acid diffusion extracellular to periplasm
   Isethionic acid [extracellular space] <-> Isethionic acid [periplasm]

683. isethionate transport via ABC system, periplasmatic
   ATP [cytosol] + Water [cytosol] + Isethionic acid [periplasm] -> ADP [cytosol] + proton [cytosol] + Isethionic acid [cytosol] + hydrogenphosphate [cytosol]

684. Isoniazid diffusion extracellular to periplasm
   Isoniazid [extracellular space] <-> Isoniazid [periplasm]

685. Isoniazid permease, periplasmatic
   Isoniazid [periplasm] <-> Isoniazid [cytosol]

686. Isosorbide 5-Mononitrate 2-Beta-D-Glucuronide diffusion extracellular to periplasm
   Isosorbide 5-Mononitrate 2-Beta-D-Glucuronide [extracellular space] <-> Isosorbide 5-Mononitrate 2-Beta-D-Glucuronide [periplasm]

687. Glucuronate transport in via proton symport Isosorbide 5-Mononitrate 2-Beta-D-Glucuronide, periplasmatic
   proton [periplasm] + Isosorbide 5-Mononitrate 2-Beta-D-Glucuronide [periplasm] -> proton [cytosol] + Isosorbide 5-Mononitrate 2-Beta-D-Glucuronide [cytosol]

688. beta-glucuronidase reaction product export Isosorbide 5-Mononitrate, periplasmatic
   Isosorbide 5-Mononitrate [cytosol] -> Isosorbide 5-Mononitrate [periplasm]

689. Isosorbide 5-Mononitrate  diffusion extracellular to periplasm
   Isosorbide 5-Mononitrate [extracellular space] <-> Isosorbide 5-Mononitrate [periplasm]

690. Ketoprofen Glucuronide diffusion extracellular to periplasm
   Ketoprofen Glucuronide [extracellular space] <-> Ketoprofen Glucuronide [periplasm]

691. Glucuronate transport in via proton symport Ketoprofen Glucuronide, periplasmatic
   proton [periplasm] + Ketoprofen Glucuronide [periplasm] -> proton [cytosol] + Ketoprofen Glucuronide [cytosol]

692. beta-glucuronidase reaction product export Ketoprofen (2-(3-Benzoylphenyl)Propionic Acid), periplasmatic
   Ketoprofen (2-(3-Benzoylphenyl)Propionic Acid) [cytosol] -> Ketoprofen (2-(3-Benzoylphenyl)Propionic Acid) [periplasm]

693. Ketoprofen (2-(3-Benzoylphenyl)Propionic Acid) diffusion extracellular to periplasm
   Ketoprofen (2-(3-Benzoylphenyl)Propionic Acid) [extracellular space] <-> Ketoprofen (2-(3-Benzoylphenyl)Propionic Acid) [periplasm]

694. potassium diffusion extracellular to periplasm
   potassium [extracellular space] <-> potassium [periplasm]

695. potassium transport via uniport reversible (facilitated diffusion), periplasmatic
   potassium [periplasm] <-> potassium [cytosol]

696. potassium proton antiporter irreversible, periplasmatic
   proton [periplasm] + potassium [cytosol] -> proton [cytosol] + potassium [periplasm]

697. Lactulose diffusion extracellular to periplasm
   Lactulose [extracellular space] <-> Lactulose [periplasm]

698. Lactulose transport via proton symport, periplasmatic
   proton [periplasm] + Lactulose [periplasm] <-> proton [cytosol] + Lactulose [cytosol]

699. D-lactate diffusion extracellular to periplasm
   D-lactate [extracellular space] <-> D-lactate [periplasm]

700. D-Lactate Transport via Proton Symport, periplasmatic
   proton [periplasm] + D-lactate [periplasm] <-> proton [cytosol] + D-lactate [cytosol]

701. L-lactate diffusion extracellular to periplasm
   L-lactate [extracellular space] <-> L-lactate [periplasm]

702. L-Lactate Reversible Transport via Proton Symport, periplasmatic
   proton [periplasm] + L-lactate [periplasm] <-> proton [cytosol] + L-lactate [cytosol]

703. Lactose diffusion extracellular to periplasm
   Lactose [extracellular space] <-> Lactose [periplasm]

704. lactose transport via ABC system (import), periplasmatic
   ATP [cytosol] + Water [cytosol] + Lactose [periplasm] -> ADP [cytosol] + proton [cytosol] + Lactose [cytosol] + hydrogenphosphate [cytosol]

705. Lactose transport via proton symport, periplasmatic
   proton [periplasm] + Lactose [periplasm] <-> proton [cytosol] + Lactose [cytosol]

706. L-cysteate(1-) diffusion extracellular to periplasm
   L-cysteate(1-) [extracellular space] <-> L-cysteate(1-) [periplasm]

707. L-cysteate transport via ABC system, periplasmatic
   L-cysteate(1-) [periplasm] + ATP [cytosol] + Water [cytosol] -> L-cysteate(1-) [cytosol] + ADP [cytosol] + proton [cytosol] + hydrogenphosphate [cytosol]

708. L-leucine diffusion extracellular to periplasm
   L-leucine [extracellular space] <-> L-leucine [periplasm]

709. L-leucine transport via ABC system, periplasmatic
   ATP [cytosol] + Water [cytosol] + L-leucine [periplasm] -> ADP [cytosol] + proton [cytosol] + L-leucine [cytosol] + hydrogenphosphate [cytosol]

710. L-leucine reversible transport via proton symport, periplasmatic
   proton [periplasm] + L-leucine [periplasm] <-> proton [cytosol] + L-leucine [cytosol]

711. Transport of L-Leucine via Sodium Symport, periplasmatic
   L-leucine [periplasm] + Sodium [periplasm] -> L-leucine [cytosol] + Sodium [cytosol]

712. beta-glucuronidase reaction product export Losartan-E3174/ losartan-M6, periplasmatic
   Losartan-E3174/ losartan-M6 [cytosol] -> Losartan-E3174/ losartan-M6 [periplasm]

713. Losartan-E3174/ losartan-M6 diffusion extracellular to periplasm
   Losartan-E3174/ losartan-M6 [extracellular space] <-> Losartan-E3174/ losartan-M6 [periplasm]

714. Losartan-N1-glucuronide diffusion extracellular to periplasm
   Losartan-N1-glucuronide [extracellular space] <-> Losartan-N1-glucuronide [periplasm]

715. Glucuronate transport in via proton symport Losartan-N1-glucuronide, periplasmatic
   proton [periplasm] + Losartan-N1-glucuronide [periplasm] -> proton [cytosol] + Losartan-N1-glucuronide [cytosol]

716. Losartan-M4 (glucuronide derivative) diffusion extracellular to periplasm
   Losartan-M4 (glucuronide derivative) [extracellular space] <-> Losartan-M4 (glucuronide derivative) [periplasm]

717. Glucuronate transport in via proton symport Losartan-M4 (glucuronide derivative), periplasmatic
   proton [periplasm] + Losartan-M4 (glucuronide derivative) [periplasm] -> proton [cytosol] + Losartan-M4 (glucuronide derivative) [cytosol]

718. Losartan-N2-glucuronide / Losartan-M7 diffusion extracellular to periplasm
   Losartan-N2-glucuronide / Losartan-M7 [extracellular space] <-> Losartan-N2-glucuronide / Losartan-M7 [periplasm]

719. Glucuronate transport in via proton symport Losartan-N2-glucuronide / Losartan-M7, periplasmatic
   proton [periplasm] + Losartan-N2-glucuronide / Losartan-M7 [periplasm] -> proton [cytosol] + Losartan-N2-glucuronide / Losartan-M7 [cytosol]

720. beta-glucuronidase reaction product export Losartan, periplasmatic
   Losartan [cytosol] -> Losartan [periplasm]

721. Losartan diffusion extracellular to periplasm
   Losartan [extracellular space] <-> Losartan [periplasm]

722. Glycodeoxycholic Acid diffusion extracellular to periplasm
   Glycodeoxycholic Acid [extracellular space] <-> Glycodeoxycholic Acid [periplasm]

723. Maltohexaose diffusion extracellular to periplasm
   Maltohexaose [extracellular space] <-> Maltohexaose [periplasm]

724. maltohexaose transport via ABC system, periplasmatic
   ATP [cytosol] + Water [cytosol] + Maltohexaose [periplasm] -> ADP [cytosol] + proton [cytosol] + Maltohexaose [cytosol] + hydrogenphosphate [cytosol]

725. maltotriose diffusion extracellular to periplasm
   maltotriose [extracellular space] <-> maltotriose [periplasm]

726. Maltotriose transport via ABC system, periplasmatic, EC 3.6.3
   ATP [cytosol] + Water [cytosol] + maltotriose [periplasm] -> ADP [cytosol] + proton [cytosol] + maltotriose [cytosol] + hydrogenphosphate [cytosol]

727. Maltose diffusion extracellular to periplasm
   Maltose [extracellular space] <-> Maltose [periplasm]

728. maltose transport via ABC system, periplasmatic, EC 3.6.3.19
   ATP [cytosol] + Water [cytosol] + Maltose [periplasm] -> ADP [cytosol] + proton [cytosol] + Maltose [cytosol] + hydrogenphosphate [cytosol]

729. maltose transport via PEP:Pyr PTS, periplasmatic
   Maltose [periplasm] + Phosphoenolpyruvate [cytosol] -> Maltose 6-phosphate [cytosol] + Pyruvate [cytosol]

730. (S)-malate(2-) diffusion extracellular to periplasm
   L-malate [extracellular space] <-> L-malate [periplasm]

731. Malate transport via proton symport (2 H), periplasmatic
   2 proton [periplasm] + L-malate [periplasm] -> 2 proton [cytosol] + L-malate [cytosol]

732. L-malate reversible transport via proton symport, periplasmatic
   proton [periplasm] + L-malate [periplasm] <-> proton [cytosol] + L-malate [cytosol]

733. D-Mannose 6-phosphate diffusion extracellular to periplasm
   D-Mannose 6-phosphate [extracellular space] <-> D-Mannose 6-phosphate [periplasm]

734. Mannose-6-phosphate transport via phosphate antiport, periplasmatic
   D-Mannose 6-phosphate [periplasm] + 2 hydrogenphosphate [cytosol] -> D-Mannose 6-phosphate [cytosol] + 2 hydrogenphosphate [periplasm]

735. mannotriose (beta-1,4) diffusion extracellular to periplasm
   mannotriose (beta-1,4) [extracellular space] <-> mannotriose (beta-1,4) [periplasm]

736. mannotriose transport via ABC transporter, periplasmatic
   ATP [cytosol] + Water [cytosol] + mannotriose (beta-1,4) [periplasm] -> ADP [cytosol] + proton [cytosol] + mannotriose (beta-1,4) [cytosol] + hydrogenphosphate [cytosol]

737. D-Mannose diffusion extracellular to periplasm
   D-Mannose [extracellular space] <-> D-Mannose [periplasm]

738. mannose transport via ABC transporter, periplasmatic
   ATP [cytosol] + Water [cytosol] + D-Mannose [periplasm] -> ADP [cytosol] + proton [cytosol] + D-Mannose [cytosol] + hydrogenphosphate [cytosol]

739. D-mannose transport via PEP:Pyr PTS, periplasmatic
   D-Mannose [periplasm] + Phosphoenolpyruvate [cytosol] -> D-Mannose 6-phosphate [cytosol] + Pyruvate [cytosol]

740. Midazolam-Glucuronide diffusion extracellular to periplasm
   Midazolam-Glucuronide [extracellular space] <-> Midazolam-Glucuronide [periplasm]

741. Glucuronate transport in via proton symport Midazolam-glucuronide, periplasmatic
   proton [periplasm] + Midazolam-Glucuronide [periplasm] -> proton [cytosol] + Midazolam-Glucuronide [cytosol]

742. Midazolam Glucuronide diffusion extracellular to periplasm
   Midazolam Glucuronide [extracellular space] <-> Midazolam Glucuronide [periplasm]

743. Glucuronate transport in via proton symport Midazolam Glucuronide, periplasmatic
   proton [periplasm] + Midazolam Glucuronide [periplasm] -> proton [cytosol] + Midazolam Glucuronide [cytosol]

744. beta-glucuronidase reaction product export Midazolam, periplasmatic
   Midazolam [cytosol] -> Midazolam [periplasm]

745. Midazolam diffusion extracellular to periplasm
   Midazolam [extracellular space] <-> Midazolam [periplasm]

746. Melibiose diffusion extracellular to periplasm
   Melibiose [extracellular space] <-> Melibiose [periplasm]

747. Melibiose transport in via symport, reversible, periplasmatic
   proton [periplasm] + Melibiose [periplasm] <-> proton [cytosol] + Melibiose [cytosol]

748. methanol diffusion extracellular to periplasm
   methanol [extracellular space] <-> methanol [periplasm]

749. Methanol Diffusion, periplasmatic
   methanol [periplasm] <-> methanol [cytosol]

750. L-methionyl-L-alanine diffusion extracellular to periplasm
   L-methionyl-L-alanine [extracellular space] <-> L-methionyl-L-alanine [periplasm]

751. L-methionyl-L-alanine transport via ABC system, periplasmatic
   ATP [cytosol] + Water [cytosol] + L-methionyl-L-alanine [periplasm] -> ADP [cytosol] + proton [cytosol] + L-methionyl-L-alanine [cytosol] + hydrogenphosphate [cytosol]

752. L-methionine-R-sulfoxide diffusion extracellular to periplasm
   L-methionine-R-sulfoxide [extracellular space] <-> L-methionine-R-sulfoxide [periplasm]

753. L-methionine R-oxide transport via ABC system, periplasmatic
   ATP [cytosol] + Water [cytosol] + L-methionine-R-sulfoxide [periplasm] -> ADP [cytosol] + proton [cytosol] + L-methionine-R-sulfoxide [cytosol] + hydrogenphosphate [cytosol]

754. L-Methionine Sulfoxide diffusion extracellular to periplasm
   L-Methionine Sulfoxide [extracellular space] <-> L-Methionine Sulfoxide [periplasm]

755. L-methionine S-oxide transport via ABC system, periplasmatic
   ATP [cytosol] + Water [cytosol] + L-Methionine Sulfoxide [periplasm] -> ADP [cytosol] + proton [cytosol] + L-Methionine Sulfoxide [cytosol] + hydrogenphosphate [cytosol]

756. D-Methionine diffusion extracellular to periplasm
   D-Methionine [extracellular space] <-> D-Methionine [periplasm]

757. D-methionine transport via ABC system, periplasmatic
   ATP [cytosol] + Water [cytosol] + D-Methionine [periplasm] -> ADP [cytosol] + proton [cytosol] + D-Methionine [cytosol] + hydrogenphosphate [cytosol]

758. L-methionine diffusion extracellular to periplasm
   L-methionine [extracellular space] <-> L-methionine [periplasm]

759. L-methionine transport via ABC system, periplasmatic
   ATP [cytosol] + Water [cytosol] + L-methionine [periplasm] -> ADP [cytosol] + proton [cytosol] + L-methionine [cytosol] + hydrogenphosphate [cytosol]

760. magnesium diffusion extracellular to periplasm
   magnesium [extracellular space] <-> magnesium [periplasm]

761. magnesium transport via ABC system, periplasmatic
   ATP [cytosol] + Water [cytosol] + magnesium [periplasm] -> ADP [cytosol] + proton [cytosol] + magnesium [cytosol] + hydrogenphosphate [cytosol]

762. magnesium transport in/out via permease (no H+), periplasmatic
   magnesium [cytosol] <-> magnesium [periplasm]

763. Misonidazole Glucuronide diffusion extracellular to periplasm
   Misonidazole Glucuronide [extracellular space] <-> Misonidazole Glucuronide [periplasm]

764. Glucuronate transport in via proton symport Misonidazole Glucuronide, periplasmatic
   proton [periplasm] + Misonidazole Glucuronide [periplasm] -> proton [cytosol] + Misonidazole Glucuronide [cytosol]

765. beta-glucuronidase reaction product export Misonidazole, periplasmatic
   Misonidazole [cytosol] -> Misonidazole [periplasm]

766. Misonidazole diffusion extracellular to periplasm
   Misonidazole [extracellular space] <-> Misonidazole [periplasm]

767. Menaquinone Secretion/ Uptake (Menaquinone 8), periplasmatic
   Menaquinone 8 [cytosol] <-> Menaquinone 8 [periplasm]

768. Menaquinone 8 diffusion extracellular to periplasm
   Menaquinone 8 [extracellular space] <-> Menaquinone 8 [periplasm]

769. Mn2+ diffusion extracellular to periplasm
   Mn2+ [extracellular space] <-> Mn2+ [periplasm]

770. manganese transport in via proton symport, periplasmatic
   proton [periplasm] + Mn2+ [periplasm] -> proton [cytosol] + Mn2+ [cytosol]

771. D-Mannitol diffusion extracellular to periplasm
   D-Mannitol [extracellular space] <-> D-Mannitol [periplasm]

772. mannitol transport via PEP:Pyr PTS, periplasmatic
   D-Mannitol [periplasm] + Phosphoenolpyruvate [cytosol] -> D-Mannitol 1-phosphate [cytosol] + Pyruvate [cytosol]

Subsystem: Transport, periplasmatic